One subsystem of 76857.9 (emmamglass/PATHGENN), a genome-scale metabolic model of Fusobacterium polymorphum: 6 reactions and 5 genes.
The model file names no subsystems; reactions are grouped by the subsystem or pathway that their identifiers have in BiGG, VMH, KEGG or MetaCyc, so a group may be only a fragment of its pathway.
Identifiers like fne:FSDG_00499 are KEGG genes, often of other species, which seem to stand in for this genome's matching genes.

- Glycolate + NAD ⇌ Glyoxalate + NADH + H+ in the cytosol. Glycolate dehydrogenase (NAD) (EC 1.1.1.26, 1.1.1.29, 1.1.99.14), encoded by fne:FSDG_00499.
- 3-Oxalomalate ⇌ Oxaloacetate + Glyoxalate in the cytosol. 3-Oxalomalate Glyoxylate-Lyase (Oxaloacetate-Forming) (EC 4.1.3.13), no gene assigned.
- NAD + Formate → NADH + CO2 in the cytosol. Nad+ Oxidoreductase (EC 1.17.1.9, 1.2.1.2), encoded by tos:Theos_1375.
- 1,2-Ethanediol + NAD ⇌ NADH + H+ + Glycolaldehyde in the cytosol. 1,2-Ethanediol:Nad+ Oxidoreductase (EC 1.1.1.77), encoded by fpd:CTM68_03905.
- 2 H2O2 → 2 H2O + O2 in the cytosol. CAT (EC 1.11.1.21, 1.11.1.6), encoded by rsa:RSal33209_0845.
- O2 + Glycolate → H2O2 + Glyoxalate in the cytosol. (S)-2-Hydroxy-Acid Oxidase (EC 1.1.3.15), encoded by fnu:FN1536.

Genes: fne:FSDG_00499, tos:Theos_1375, fpd:CTM68_03905, rsa:RSal33209_0845, fnu:FN1536

Subsystem: Glyoxylate and dicarboxylate metabolism